AGORA2 Bacillus cereus Rock3 29: Lysine metabolism
Organism: Bacillus cereus Rock3 29
16 reactions and 32 genes.

reaction | equation | compartment | EC | gene rule | PMID
3-aminobutyryl-CoA ammonia-lyase | L-3-Aminobutyryl-CoA + H+ → crotonoyl-CoA(4-) + Ammonium | cytosol | 4.3.1.14 | WP_000658443.1 | -
Lysine biosynthesis AAA pathway 2/AcetylCoA to Lysine | N2-Acetyl-L-aminoadipyl-delta-phosphate + NADPH → N2-Acetyl-L-aminoadipate semialdehyde + NADP+ + phosphate | cytosol | - | BCERE0020_RS10930 or WP_000039420.1 or WP_000414844.1 or BCERE0020_RS17425 | -
N2-(D-1-carboxylethyl)-L-lysine:NADP+ oxidoreductase (L-lysine-forming) | H2O + Lysopine + NADP+ ⇌ H+ + L-lysine + NADPH + Pyruvate | cytosol | - | BCERE0020_RS00865 or BCERE0020_RS13785 or WP_000956246.1 or WP_001041316.1 or BCERE0020_RS19810 or WP_000027277.1 | -
Lysine 2,3-aminomutase (EC 5.4.3.2) | L-lysine ⇌ (3S)-3,6-Diaminohexanoate | cytosol | 5.4.3.2 | WP_000902144.1 or BCERE0020_RS10345 | -
lysine decarboxylase | H+ + L-lysine → 1,5-Diaminopentane + CO2 | cytosol | 4.1.1.18 | WP_000084886.1 or WP_001072284.1 or BCERE0020_RS18000 | -
L-lysine:oxygen 6-oxidoreductase (deaminating) | H2O + L-lysine + O2 → L-allysine + Hydrogen peroxide + Ammonium | cytosol | - | BCERE0020_RS13035 | -
N6-(L-1,3-Dicarboxypropyl)-L-lysine:NAD+ oxidoreductase | H2O + NAD+ + L-saccharopinate(1-) ⇌ L-allysine + L-glutamate + H+ + NADH | cytosol | - | WP_000862167.1 | -
L,L-diaminopimelate aminotransferase (irreversible) | L-glutamate + H2O + H+ + 2,3,4,5-Tetrahydrodipicolinate → LL-2,6-Diaminoheptanedioate + 2-Oxoglutarate | cytosol | - | 526984.3.4363.peg | -
diaminopimelate epimerase | LL-2,6-Diaminoheptanedioate ⇌ meso-2,6-Diaminoheptanedioate | cytosol | 5.1.1.7 | BCERE0020_RS23105 or WP_000361299.1 or WP_000077373.1 | -
diaminopimelate decarboxylase | meso-2,6-Diaminoheptanedioate + H+ → CO2 + L-lysine | cytosol | 4.1.1.20 | 526984.3.2589_22.peg or 526984.3.3491_21.peg | -
Acetyl-L,L-diaminopimelate aminotransferase | 2-Oxoglutarate + N6-Acetyl-LL-2,6-diaminoheptanedioate ⇌ N Acetyl L 2 amino 6 oxopimelate + L-glutamate | cytosol | 2.6.1.- | 526984.3.4364.peg | -
4-hydroxy-tetrahydrodipicolinate synthase | L-Aspartate 4-semialdehyde + Pyruvate ⇌ 4-hydroxy-tetrahydrodipicolinate + H2O + H+ | cytosol | - | 526984.3.4168.peg | -
4-hydroxy-tetrahydrodipicolinate reductase | 4-hydroxy-tetrahydrodipicolinate + H+ + NADH ⇌ H2O + NAD+ + 2,3,4,5-Tetrahydrodipicolinate | cytosol | - | 526984.3.1872.peg | -
D-2,6-Diaminohexanoic acid 5,6-aminomutase | D-lysine ⇌ 2,5-Diaminohexanoate | cytosol | - | WP_001011873.1 or WP_000712951.1 | -
N-acetyl-L,L-diaminopimelate deacetylase irreversible | H2O + N6-Acetyl-LL-2,6-diaminoheptanedioate → LL-2,6-Diaminoheptanedioate + Acetate | cytosol | - | 526984.3.5340_17.peg | -
D-Lysine:2-oxocarboxylate aminotransferase | 2-Oxocarboxylate + D-lysine ⇌ 6-amino-2-oxohexanoic acid + D-Amino acid + H+ | cytosol | - | WP_002040014.1 or WP_000648378.1 | -